One subsystem of bg11-EX_photon_e127.48-EX_fe2_e6.61eminus05-EX_fe3_e6.02eminus05-no_Fe_30Context_Model (extrevaro/e-merlin), a genome-scale metabolic model of an organism or community that the file does not name: 1 reaction.
The model file names no subsystems; reactions are grouped by the subsystem or pathway that their identifiers have in BiGG, VMH, KEGG or MetaCyc, so a group may be only a fragment of its pathway.

Boundary reactions, cytosol, leaves the system: 5-Methylthio-5-deoxy-D-ribulose 1-phosphate.

Subsystem: Intracellular demand